A KEGG organism pathway
Organism: Bacillus cereus AH187 (Prokaryotes > Bacteria > Bacilli > Bacillus)
Genes are placed on KEGG's reference pathway by orthology. The organism may not use every step.
Only part of this genome's gene assignments is listed here.

Genes
BCAH187_A5367: glycosyl transferase, group 4 family protein [K02851; EC 2.7.8.33, 2.7.8.35]

The pathway described above: O-Antigen repeat unit biosynthesis - Bacillus cereus AH187
KEGG pathway bcr00542
Class: Metabolism > Glycan biosynthesis and metabolism
